Methane metabolism in an organism or community that the file does not name
Subsystem of 1496.3125.PATRIC.KEGGprot.bhi (csbl/cdifficile_diet_interactions), a genome-scale metabolic model of an organism or community that the file does not name. It holds 15 reactions and 28 genes.
The model file names no subsystems; reactions are grouped by the subsystem or pathway that their identifiers have in BiGG, VMH, KEGG or MetaCyc, so a group may be only a fragment of its pathway.
Identifiers like dfl:DFE_1350 are KEGG genes, often of other species, which seem to stand in for this genome's matching genes.

- Formylmethanofuran + H2O <=> Methanofuran + Formate in the cytosol. rxn07849 (EC 1.2.99.5), encoded by dfl:DFE_1350 or dth:DICTH_1969 or pdc:CDIF630_00293.
- NADP + Formate => NADPH + CO2 in the cytosol. Formate dehydrogenase (NADP+) (EC 1.17.1.10, 1.2.1.43), encoded by chy:CHY_0733 or psel:GM415_12865.
- CO2 + 3 H+ + Reducedferredoxin <=> H2O + CO + Oxidizedferredoxin in the cytosol. carbon-monoxide,water:ferredoxin oxidoreductase (EC 1.2.7.4), encoded by cdf:CD630_01750 or cdc:CD196_0661 or twi:Thewi_0374 or dhy:DESAM_22496 or cdf:CD630_01740 or tfr:BR63_06570.
- CO + 5-Methyl-H4MPT + CoA => H4MPT + Acetyl-CoA + H+ in the cytosol. Carbon Monoxide Dehydrogenase/Acetyl-Coa Synthase (Codh/Acs) (EC 1.2.7.4, 1.2.99.2, 2.1.1.-), encoded by cdf:CD630_07250 or cdf:CD630_07260.
- L-Serine + H4MPT <=> 5,10-Methylenetetrahydromethanopterin + H2O + Glycine in the cytosol. 5,10-methylenetetrahydromethanopterin:glycine hydroxymethyltransferase (EC 2.1.2.-, 2.1.2.1), encoded by cdf:CD630_28340 or cdc:CD196_2568.
- 7,8-didemethyl-8-hydroxy-5-deazariboflavin + lactyl-(2)-diphospho-(5')-guanosine => 10-[(2S,3S,4R)-5-{[(1S)-1-carboxylatoethyl phosphonato]oxy}-2,3,4-trihydroxypentyl]-8-hydroxy- 2,4-dioxo-2H,3H,4H,10H-pyrimido[4,5-b]quinolin-3-ide + H+ + GMP in the cytosol. (2S)-Lactyl-2-Diphospho-5'-Guanosine:7,8-Didemethyl-8-Hydroxy-5-Deazariboflavin Lactylphosphotransferase (EC 2.7.8.28), encoded by mfv:Mfer_0319.
- L-Glutamate + GTP + 10-[(2S,3S,4R)-5-{[(1S)-1-carboxylatoethyl phosphonato]oxy}-2,3,4-trihydroxypentyl]-8-hydroxy- 2,4-dioxo-2H,3H,4H,10H-pyrimido[4,5-b]quinolin-3-ide => Coenzyme F420-1 + Phosphate + GDP + H+ in the cytosol. L-glutamate:coenzyme F420-0 ligase (GDP-forming) (EC 6.3.2.31), encoded by rxy:Rxyl_0973 or kbs:EPA93_18905 or mst:Msp_1402.
- Coenzyme F420-1 + L-Glutamate + GTP => Coenzyme F420 + Phosphate + GDP + H+ in the cytosol. L-glutamate:coenzyme F420-1 ligase (GDP-forming) (EC 6.3.2.34), encoded by rxy:Rxyl_0973 or kbs:EPA93_18905 or mst:Msp_1402.
- Glycerone-phosphate + Glyceraldehyde3-phosphate <=> D-fructose-1,6-bisphosphate in the cytosol. Fructose-Bisphosphate Aldolase, Putative (EC 4.1.2.13), encoded by cdc:CD196_2932 or cdc:CD196_0388.
- H2O + D-fructose-1,6-bisphosphate <=> Phosphate + D-fructose-6-phosphate in the cytosol. Fructose-1,6-Bisphosphatase, Putative / D-Fructose-1,6-Bisphosphate 1-Phosphohydrolase, Putative / Fbpase, Putative (EC 3.1.3.11), encoded by cdc:CD196_1051.
- D-arabino-6-Phospho-hex-3-ulose <=> D-fructose-6-phosphate in the cytosol. D-Arabino-Hex-3-Ulose-6-Phosphate Isomerase (EC 5.3.1.27), encoded by metz:METMT2_0695.
- ATP + D-fructose-6-phosphate <=> ADP + H+ + D-fructose-1,6-bisphosphate in the cytosol. Phosphofructokinase (EC 2.7.1.11), encoded by cdf:CD630_33950 or cdf:CD630_31100.
- CoM-S-S-CoB + Dihydromethanophenazine <=> HTP + Methanophenazine + CoM in the cytosol. Coenzyme B:coenzyme M:methanophenazine oxidoreductase (EC 1.8.98.1), encoded by mhaz:BHR79_08975.
- (CH3)2NH + CoM <=> Methyl CoM + Methanamine in the cytosol. dimethylamine:5-hydroxybenzimidazolylcobamide Co-methyltransferase (EC 2.1.1.249), encoded by psor:RSJ16_09065.
- Methanamine + L-Glutamate <=> N-Methyl-L-glutamate + NH3 in the cytosol. Methylamine:L-glutamate N-methyltransferase (EC 2.1.1.21), encoded by cdc:CD196_0777.

Genes: dfl:DFE_1350, dth:DICTH_1969, pdc:CDIF630_00293, cdf:CD630_07250, cdf:CD630_07260, cdf:CD630_28340, cdc:CD196_2568, cdf:CD630_01750, cdc:CD196_0661, twi:Thewi_0374, dhy:DESAM_22496, cdf:CD630_01740, tfr:BR63_06570, mfv:Mfer_0319, cdc:CD196_2932, cdc:CD196_0388, cdc:CD196_1051, chy:CHY_0733, psel:GM415_12865, metz:METMT2_0695, cdf:CD630_33950, cdf:CD630_31100, rxy:Rxyl_0973, kbs:EPA93_18905, mst:Msp_1402, cdc:CD196_0777, mhaz:BHR79_08975, psor:RSJ16_09065